Geraniol degradation in Escherichia coli KTE59
Subsystem of AGORA2 Escherichia coli KTE59, a genome-scale metabolic model of Escherichia coli KTE59, version 2.01. It holds 4 reactions and 9 genes.

reaction | equation | compartment | EC | gene rule | PMID
GDPDPL: geranyl-diphosphate diphosphate-lyase [(3R)-linalool-forming] | Geranyl diphosphate + H2O <=> (3R)-Linalool + Diphosphate | cytosol | - | A1SQ_RS16320 or WP_001295939.1 | -
GRNLOR: geranial:NAD+ oxidoreductase | H2O + NAD+ + trans-Citral <=> Geranic acid + 2 H+ + NADH | cytosol | - | A1SQ_RS03610 or WP_001289178.1 or WP_000799949.1 | -
HMHOR: 3-hydroxy-5-methylhex-4-enoyl-CoA:NAD+ oxidoreductase | 3-Hydroxy-5-methylhex-4-enoyl-CoA + NAD+ <=> 5-Methyl-3-oxo-4-hexenoyl-CoA + H+ + NADH | cytosol | - | A1SQ_RS00830 or A1SQ_RS09350 | -
HMPGCOAAL: 3-hydroxy-3-(4-methylpent-3-en-1-yl)glutaryl-CoA acetate-lyase | 3-Hydroxy-3-(4-methylpent-3-en-1-yl)glutaryl-CoA <=> 7-Methyl-3-oxo-6-octenoyl-CoA + Acetate | cytosol | - | A1SQ_RS04660 or WP_000224714.1 | -